E. coli iJR904 (bioasp/meneco-pp): Glycerophospholipid metabolism
Organism: an organism or community that the file does not name
170 reactions.
The model file names no subsystems; reactions are grouped by the subsystem or pathway that their identifiers have in BiGG, VMH, KEGG or MetaCyc, so a group may be only a fragment of its pathway.

reaction | equation | compartment | EC | gene rule | PMID
1-tetradec-7-enoyl-sn-glycerol 3-phosphate O-acyltransferase (n-C14:1) | 1-tetradec-7-enoyl-sn-glycerol 3-phosphate + Cis-tetradec-7-enoyl-[acyl-carrier protein] (n-C14:1) -> 1,2-ditetradec-7-enoyl-sn-glycerol 3-phosphate + ACP | cytosol | 2.3.1.51 | - | -
CDP-diacylglycerol synthetase (n-C14:1) | CTP C9H12N3O14P3 + H+ + 1,2-ditetradec-7-enoyl-sn-glycerol 3-phosphate -> CDP-1,2-ditetradec-7-enoylglycerol + Diphosphate | cytosol | 2.7.7.41 | - | -
CDP-Diacylglycerol pyrophostatase (n-C14:1) | CDP-1,2-ditetradec-7-enoylglycerol + H2O -> 2 H+ + 1,2-ditetradec-7-enoyl-sn-glycerol 3-phosphate + CMP C9H12N3O8P | cytosol | 3.6.1.26 | - | -
Phosphatidate phosphatase (n-C14:1) | H2O + 1,2-ditetradec-7-enoyl-sn-glycerol 3-phosphate -> 1,2-Diacyl-sn-glycerol (ditetradec-7-enoyl, n-C14:1) + Phosphate | cytosol | - | - | -
Diacylglycerol kinase (n-C14:1) | 1,2-Diacyl-sn-glycerol (ditetradec-7-enoyl, n-C14:1) + ATP C10H12N5O13P3 -> ADP C10H12N5O10P2 + H+ + 1,2-ditetradec-7-enoyl-sn-glycerol 3-phosphate | cytosol | - | - | -
Phosphatidylserine syntase (n-C14:1) | CDP-1,2-ditetradec-7-enoylglycerol + ser-L -> H+ + Phosphatidylserine (ditetradec-7-enoyl, n-C14:1) + CMP C9H12N3O8P | cytosol | - | - | -
Phosphatidylserine decarboxylase (n-C14:1) | H+ + Phosphatidylserine (ditetradec-7-enoyl, n-C14:1) -> CO2 + Phosphatidylethanolamine (ditetradec-7-enoyl, n-C14:1) | cytosol | - | - | -
1-octadecanoyl-sn-glycerol 3-phosphate O-acyltransferase (n-C18:0) | 1-octadecanoyl-sn-glycerol 3-phosphate + Octadecanoyl-ACP (n-C18:0ACP) -> ACP + 1,2-dioctadecanoyl-sn-glycerol 3-phosphate | cytosol | 2.3.1.51 | - | -
Phosphatidate phosphatase (n-C18:0) | H2O + 1,2-dioctadecanoyl-sn-glycerol 3-phosphate -> Phosphate + 1,2-Diacyl-sn-glycerol (dioctadecanoyl, n-C18:0) | cytosol | - | - | -
Apolipoprotein N-acyltransferase (phosphatidylethanolamine, periplasm) | Applipoprotein + Phosphatidylethanolamine (dihexadecanoyl, n-C16:0) -> 2-Acyl-sn-glycero-3-phosphoethanolamine (n-C16:0) + Lipoprotein | periplasm | - | - | -
Aldose reductase (acetol) | Acetol cytosol + H+ + Nicotinamide adenine dinucleotide - reduced -> Nicotinamide adenine dinucleotide + (R)-Propane-1,2-diol | cytosol | - | - | -
CDP-Diacylglycerol pyrophostatase (n-C18:0) | CDP-1,2-dioctadecanoylglycerol + H2O -> 2 H+ + CMP C9H12N3O8P + 1,2-dioctadecanoyl-sn-glycerol 3-phosphate | cytosol | 3.6.1.26 | - | -
Cardiolipin hydrolase (periplasm, n-C14:0) | Cardiolipin (tetratetradecanoyl, n-C14:0) + H2O -> Phosphatidylglycerol (ditetradecanoyl, n-C14:0) + 1,2-ditetradecanoyl-sn-glycerol 3-phosphate + H+ | periplasm | - | - | -
Phosphatidate phosphatase (periplasmic, n-C14:0) | H2O + 1,2-ditetradecanoyl-sn-glycerol 3-phosphate -> 1,2-Diacyl-sn-glycerol (ditetradecanoyl, n-C14:0) + Phosphate | periplasm | - | - | -
Phospholipase A1 (phosphatidate, n-C14:0) (periplasm) | H2O + 1,2-ditetradecanoyl-sn-glycerol 3-phosphate -> Tetradecanoate (n-C14:0) + 2-tetradecanoyl-sn-glycerol 3-phosphate | periplasm | 3.1.1.32 | - | -
Phospholipase A2 (phosphatidate, n-C14:0) (periplasm) | H2O + 1,2-ditetradecanoyl-sn-glycerol 3-phosphate -> Tetradecanoate (n-C14:0) + 1-tetradecanoyl-sn-glycerol 3-phosphate + H+ | periplasm | 3.1.1.4 | - | -
Lysophospholipase L1 (2-acylglycerophosphotidate, n-C14:0) (periplasm) | 1-tetradecanoyl-sn-glycerol 3-phosphate + H2O -> Tetradecanoate (n-C14:0) + Glycerol 3-phosphate + H+ | periplasm | 3.1.1.5 | - | -
Phospholipase A1 (phosphatidylglycerol, n-C14:0) (periplasm) | H2O + Phosphatidylglycerol (ditetradecanoyl, n-C14:0) -> 2-Acyl-sn-glycero-3-phosphoglycerol (n-C14:0) + Tetradecanoate (n-C14:0) + H+ | periplasm | - | - | -
Phospholipase A2 (phosphatidylglycerol, n-C14:0) (periplasm) | H2O + Phosphatidylglycerol (ditetradecanoyl, n-C14:0) -> Tetradecanoate (n-C14:0) + H+ + 1-Acyl-sn-glycero-3-phosphoglycerol (n-C14:0) | periplasm | - | - | -
Lysophospholipase L1 (2-acylglycerophosphoglycerol, n-C14:0) (periplasm) | 1-Acyl-sn-glycero-3-phosphoglycerol (n-C14:0) + H2O -> Tetradecanoate (n-C14:0) + H+ + Glycerophosphoglycerol | periplasm | - | - | -
Glycerophosphodiester phosphodiesterase (Glycerophosphoglycerol) | Glycerophosphoglycerol + H2O -> Glycerol 3-phosphate + Glycerol + H+ | periplasm | 3.1.4.46 | - | -
Cardiolipin synthase (periplasmic, n-C12:0) | 2 Phosphatidylglycerol (didodecanoyl, n-C12:0) <-> Glycerol + Cardiolipin (tetradodecanoyl, n-C12:0) | periplasm | - | - | -
Cardiolipin hydrolase (periplasm, n-C12:0) | Cardiolipin (tetradodecanoyl, n-C12:0) + H2O -> Phosphatidylglycerol (didodecanoyl, n-C12:0) + 1,2-didodecanoyl-sn-glycerol 3-phosphate + H+ | periplasm | - | - | -
Phosphatidate phosphatase (periplasmic, n-C12:0) | H2O + 1,2-didodecanoyl-sn-glycerol 3-phosphate -> 1,2-Diacyl-sn-glycerol (didodecanoyl, n-C12:0) + Phosphate | periplasm | - | - | -
Phospholipase A1 (phosphatidate, n-C12:0) (periplasm) | H2O + 1,2-didodecanoyl-sn-glycerol 3-phosphate -> Dodecanoate (n-C12:0) + 2-dodecanoyl-sn-glycerol 3-phosphate | periplasm | 3.1.1.32 | - | -
Phospholipase A2 (phosphatidate, n-C12:0) (periplasm) | H2O + 1,2-didodecanoyl-sn-glycerol 3-phosphate -> Dodecanoate (n-C12:0) + 1-dodecanoyl-sn-glycerol 3-phosphate + H+ | periplasm | 3.1.1.4 | - | -
Phospholipase A1 (phosphatidylglycerol, n-C12:0) (periplasm) | H2O + Phosphatidylglycerol (didodecanoyl, n-C12:0) -> Dodecanoate (n-C12:0) + H+ + 2-Acyl-sn-glycero-3-phosphoglycerol (n-C12:0) | periplasm | - | - | -
Phospholipase A2 (phosphatidylglycerol, n-C12:0) (periplasm) | H2O + Phosphatidylglycerol (didodecanoyl, n-C12:0) -> 1-Acyl-sn-glycero-3-phosphoglycerol (n-C12:0) + Dodecanoate (n-C12:0) + H+ | periplasm | - | - | -
Cardiolipin synthase (periplasmic, n-C16:0) | 2 Phosphatidylglycerol (dihexadecanoyl, n-C16:0) <-> Cardiolipin (tetrahexadecanoyl, n-C16:0) + Glycerol | periplasm | - | - | -
Cardiolipin hydrolase (periplasm, n-C16:0) | Cardiolipin (tetrahexadecanoyl, n-C16:0) + H2O -> Phosphatidylglycerol (dihexadecanoyl, n-C16:0) + 1,2-dihexadecanoyl-sn-glycerol 3-phosphate + H+ | periplasm | - | - | -
Phosphatidate phosphatase (periplasmic, n-C16:0) | H2O + 1,2-dihexadecanoyl-sn-glycerol 3-phosphate -> Phosphate + 1,2-Diacyl-sn-glycerol (dihexadecanoyl, n-C16:0) | periplasm | 3.1.3.4 | - | -
Phospholipase A2 (phosphatidate, n-C16:0) (periplasm) | H2O + 1,2-dihexadecanoyl-sn-glycerol 3-phosphate -> 1-hexadecanoyl-sn-glycerol 3-phosphate + Hexadecanoate (n-C16:0) + H+ | periplasm | 3.1.1.4 | - | -
Lysophospholipase L1 (2-acylglycerophosphotidate, n-C16:0) (periplasm) | 1-hexadecanoyl-sn-glycerol 3-phosphate + H2O -> Hexadecanoate (n-C16:0) + Glycerol 3-phosphate + H+ | periplasm | 3.1.1.5 | - | -
Apolipoprotein N-acyltransferase (phosphatidylglycerol, periplasm) | Applipoprotein + Phosphatidylglycerol (dihexadecanoyl, n-C16:0) -> Lipoprotein + 2-Acyl-sn-glycero-3-phosphoglycerol (n-C16:0) | periplasm | - | - | -
Phospholipase A1 (phosphatidylglycerol, n-C16:0) (periplasm) | H2O + Phosphatidylglycerol (dihexadecanoyl, n-C16:0) -> Hexadecanoate (n-C16:0) + 2-Acyl-sn-glycero-3-phosphoglycerol (n-C16:0) + H+ | periplasm | - | - | -
Phospholipase A2 (phosphatidylglycerol, n-C16:0) (periplasm) | H2O + Phosphatidylglycerol (dihexadecanoyl, n-C16:0) -> Hexadecanoate (n-C16:0) + 1-Acyl-sn-glycero-3-phosphoglycerol (n-C16:0) + H+ | periplasm | - | - | -
Cardiolipin synthase (periplasmic, n-C16:1) | 2 Phosphatidylglycerol (dihexadec-9-enoyl, n-C16:1) <-> Cardiolipin (tetrahexadec-9-enoyl, n-C16:1) + Glycerol | periplasm | - | - | -
Cardiolipin hydrolase (periplasm, n-C16:1) | Cardiolipin (tetrahexadec-9-enoyl, n-C16:1) + H2O -> Phosphatidylglycerol (dihexadec-9-enoyl, n-C16:1) + 1,2-dihexadec-9-enoyl-sn-glycerol 3-phosphate + H+ | periplasm | - | - | -
Phosphatidate phosphatase (periplasmic, n-C16:1) | H2O + 1,2-dihexadec-9-enoyl-sn-glycerol 3-phosphate -> Phosphate + 1,2-Diacyl-sn-glycerol (dihexadec-9-enoyl, n-C16:1) | periplasm | - | - | -
Phospholipase A1 (phosphatidate, n-C16:1) (periplasm) | H2O + 1,2-dihexadec-9-enoyl-sn-glycerol 3-phosphate -> Hexadecenoate (n-C16:1) + 2-hexadec-9-enoyl-sn-glycerol 3-phosphate | periplasm | - | - | -
Phospholipase A2 (phosphatidate, n-C16:1) (periplasm) | H2O + 1,2-dihexadec-9-enoyl-sn-glycerol 3-phosphate -> 1-hexadec-9-enoyl-sn-glycerol 3-phosphate + Hexadecenoate (n-C16:1) + H+ | periplasm | - | - | -
Lysophospholipase L1 (2-acylglycerophosphotidate, n-C16:1) (periplasm) | 1-hexadec-9-enoyl-sn-glycerol 3-phosphate + H2O -> Glycerol 3-phosphate + Hexadecenoate (n-C16:1) + H+ | periplasm | - | - | -
Phospholipase A1 (phosphatidylglycerol, n-C16:1) (periplasm) | H2O + Phosphatidylglycerol (dihexadec-9-enoyl, n-C16:1) -> 2-Acyl-sn-glycero-3-phosphoglycerol (n-C16:1) + Hexadecenoate (n-C16:1) + H+ | periplasm | - | - | -
Cardiolipin synthase (periplasmic, n-C18:1) | 2 Phosphatidylglycerol (dioctadec-11-enoyl, n-C18:1) <-> Glycerol + Cardiolipin (tetraoctadec-11-enoyl, n-C18:1) | periplasm | - | - | -
Cardiolipin hydrolase (periplasm, n-C18:1) | Cardiolipin (tetraoctadec-11-enoyl, n-C18:1) + H2O -> Phosphatidylglycerol (dioctadec-11-enoyl, n-C18:1) + 1,2-dioctadec-11-enoyl-sn-glycerol 3-phosphate + H+ | periplasm | - | - | -
Phosphatidate phosphatase (periplasmic, n-C18:1) | H2O + 1,2-dioctadec-11-enoyl-sn-glycerol 3-phosphate -> Phosphate + 1,2-Diacyl-sn-glycerol (dioctadec-11-enoyl, n-C18:1) | periplasm | - | - | -
Phospholipase A1 (phosphatidate, n-C18:1) (periplasm) | H2O + 1,2-dioctadec-11-enoyl-sn-glycerol 3-phosphate -> Octadecenoate (n-C18:1) + 2-octadec-11-enoyl-sn-glycerol 3-phosphate | periplasm | - | - | -
Phospholipase A2 (phosphatidate, n-C18:1) (periplasm) | H2O + 1,2-dioctadec-11-enoyl-sn-glycerol 3-phosphate -> Octadecenoate (n-C18:1) + 1-octadec-11-enoyl-sn-glycerol 3-phosphate + H+ | periplasm | - | - | -
Lysophospholipase L1 (2-acylglycerophosphotidate, n-C18:1) (periplasm) | 1-octadec-11-enoyl-sn-glycerol 3-phosphate + H2O -> Octadecenoate (n-C18:1) + Glycerol 3-phosphate + H+ | periplasm | - | - | -
Phospholipase A2 (phosphatidylglycerol, n-C18:1) (periplasm) | H2O + Phosphatidylglycerol (dioctadec-11-enoyl, n-C18:1) -> Octadecenoate (n-C18:1) + H+ + 1-Acyl-sn-glycero-3-phosphoglycerol (n-C18:1) | periplasm | - | - | -
Cardiolipin hydrolase (periplasm, n-C14:1) | Cardiolipin (tetratetradec-7-enoyl, n-C14:1) + H2O -> Phosphatidylglycerol (ditetradec-7-enoyl, n-C14:1) + 1,2-ditetradec-7-enoyl-sn-glycerol 3-phosphate + H+ | periplasm | - | - | -
Phosphatidate phosphatase (periplasmic, n-C14:1) | H2O + 1,2-ditetradec-7-enoyl-sn-glycerol 3-phosphate -> Phosphate + 1,2-Diacyl-sn-glycerol (ditetradec-7-enoyl, n-C14:1) | periplasm | - | - | -
Phospholipase A1 (phosphatidate, n-C14:1) (periplasm) | H2O + 1,2-ditetradec-7-enoyl-sn-glycerol 3-phosphate -> 2-tetradec-7-enoyl-sn-glycerol 3-phosphate + Tetradecenoate (n-C14:1) | periplasm | 3.1.1.32 | - | -
Phospholipase A2 (phosphatidate, n-C14:1) (periplasm) | H2O + 1,2-ditetradec-7-enoyl-sn-glycerol 3-phosphate -> Tetradecenoate (n-C14:1) + 1-tetradec-7-enoyl-sn-glycerol 3-phosphate + H+ | periplasm | 3.1.1.4 | - | -
Phospholipase A1 (phosphatidylglycerol, n-C14:1) (periplasm) | H2O + Phosphatidylglycerol (ditetradec-7-enoyl, n-C14:1) -> 2-Acyl-sn-glycero-3-phosphoglycerol (n-C14:1) + Tetradecenoate (n-C14:1) + H+ | periplasm | - | - | -
Phospholipase A2 (phosphatidylglycerol, n-C14:1) (periplasm) | H2O + Phosphatidylglycerol (ditetradec-7-enoyl, n-C14:1) -> 1-Acyl-sn-glycero-3-phosphoglycerol (n-C14:1) + Tetradecenoate (n-C14:1) + H+ | periplasm | - | - | -
Lysophospholipase L1 (2-acylglycerophosphoglycerol, n-C14:1) (periplasm) | 1-Acyl-sn-glycero-3-phosphoglycerol (n-C14:1) + H2O -> Tetradecenoate (n-C14:1) + H+ + Glycerophosphoglycerol | periplasm | - | - | -
Cardiolipin hydrolase (periplasm, n-C18:0) | Cardiolipin (tetraoctadecanoyl, n-C18:0) + H2O -> Phosphatidylglycerol (dioctadecanoyl, n-C18:0) + 1,2-dioctadecanoyl-sn-glycerol 3-phosphate + H+ | periplasm | - | - | -
Diacylglycerol kinase (n-C16:1) | 1,2-Diacyl-sn-glycerol (dihexadec-9-enoyl, n-C16:1) + ATP C10H12N5O13P3 -> ADP C10H12N5O10P2 + H+ + 1,2-dihexadec-9-enoyl-sn-glycerol 3-phosphate | cytosol | - | - | -
CDP-diacylglycerol synthetase (n-C16:1) | CTP C9H12N3O14P3 + H+ + 1,2-dihexadec-9-enoyl-sn-glycerol 3-phosphate -> CDP-1,2-dihexadec-9-enoylglycerol + Diphosphate | cytosol | 2.7.7.41 | - | -
Phosphatidylglycerol synthase (n-C16:1) | CDP-1,2-dihexadec-9-enoylglycerol + Glycerol 3-phosphate -> H+ + Phosphatidylglycerophosphate (dihexadec-9-enoyl, n-C16:1) + CMP C9H12N3O8P | cytosol | 2.7.8.5 | - | -
Phosphatidylglycerol phosphate phosphatase (n-C16:1) | H2O + Phosphatidylglycerophosphate (dihexadec-9-enoyl, n-C16:1) -> Phosphate + Phosphatidylglycerol (dihexadec-9-enoyl, n-C16:1) | cytosol | 3.1.3.27 | - | -
Lysophospholipase L2 (acyltransferase, 2-acyl-glycerophosphoethanolamine, n-C16:1) | 2-Acyl-sn-glycero-3-phosphoethanolamine (n-C16:1) + Phosphatidylglycerol (dihexadec-9-enoyl, n-C16:1) -> Sn-Glycero-3-phosphoethanolamine + Acyl phosphatidylglycerol (n-C16:1) | cytosol | - | - | -
Glycerophosphodiester phosphodiesterase (Glycerophosphoethanolamine) | Sn-Glycero-3-phosphoethanolamine + H2O -> H+ + Glycerol 3-phosphate + Ethanolamine | cytosol | 3.1.4.2, 3.1.4.46 | - | -
Glycerol-3-phosphate acyltransferase (C12:0) | Dodecanoyl-ACP (n-C12:0ACP) + Glycerol 3-phosphate -> ACP + 1-dodecanoyl-sn-glycerol 3-phosphate | cytosol | 2.3.1.15 | - | -
1-tetradecanoyl-sn-glycerol 3-phosphate O-acyltransferase (n-C12:0) | 1-dodecanoyl-sn-glycerol 3-phosphate + Dodecanoyl-ACP (n-C12:0ACP) -> ACP + 1,2-didodecanoyl-sn-glycerol 3-phosphate | cytosol | 2.3.1.51 | - | -
CDP-diacylglycerol synthetase (n-C12:0) | CTP C9H12N3O14P3 + H+ + 1,2-didodecanoyl-sn-glycerol 3-phosphate -> CDP-1,2-didodecanoylglycerol + Diphosphate | cytosol | 2.7.7.41 | - | -
CDP-Diacylglycerol pyrophostatase (n-C12:0) | CDP-1,2-didodecanoylglycerol + H2O -> 2 H+ + 1,2-didodecanoyl-sn-glycerol 3-phosphate + CMP C9H12N3O8P | cytosol | 3.6.1.26 | - | -
Phosphatidate phosphatase (n-C12:0) | H2O + 1,2-didodecanoyl-sn-glycerol 3-phosphate -> 1,2-Diacyl-sn-glycerol (didodecanoyl, n-C12:0) + Phosphate | cytosol | - | - | -
Diacylglycerol kinase (n-C12:0) | 1,2-Diacyl-sn-glycerol (didodecanoyl, n-C12:0) + ATP C10H12N5O13P3 -> ADP C10H12N5O10P2 + H+ + 1,2-didodecanoyl-sn-glycerol 3-phosphate | cytosol | - | - | -
Phosphatidylglycerol synthase (n-C12:0) | CDP-1,2-didodecanoylglycerol + Glycerol 3-phosphate -> H+ + CMP C9H12N3O8P + Phosphatidylglycerophosphate (didodecanoyl, n-C12:0) | cytosol | 2.7.8.5 | - | -
Glycerol-3-phosphate acyltransferase (C14:0) | Glycerol 3-phosphate + Myristoyl-ACP (n-C14:0ACP) -> 1-tetradecanoyl-sn-glycerol 3-phosphate + ACP | cytosol | 2.3.1.15 | - | -
1-tetradecanoyl-sn-glycerol 3-phosphate O-acyltransferase (n-C14:0) | 1-tetradecanoyl-sn-glycerol 3-phosphate + Myristoyl-ACP (n-C14:0ACP) -> 1,2-ditetradecanoyl-sn-glycerol 3-phosphate + ACP | cytosol | 2.3.1.51 | - | -
CDP-diacylglycerol synthetase (n-C14:0) | CTP C9H12N3O14P3 + H+ + 1,2-ditetradecanoyl-sn-glycerol 3-phosphate -> CDP-1,2-ditetradecanoylglycerol + Diphosphate | cytosol | 2.7.7.41 | - | -
CDP-Diacylglycerol pyrophostatase (n-C14:0) | CDP-1,2-ditetradecanoylglycerol + H2O -> 1,2-ditetradecanoyl-sn-glycerol 3-phosphate + 2 H+ + CMP C9H12N3O8P | cytosol | 3.6.1.26 | - | -
Phosphatidate phosphatase (n-C14:0) | H2O + 1,2-ditetradecanoyl-sn-glycerol 3-phosphate -> 1,2-Diacyl-sn-glycerol (ditetradecanoyl, n-C14:0) + Phosphate | cytosol | - | - | -
Phosphatidylglycerol synthase (n-C14:0) | CDP-1,2-ditetradecanoylglycerol + Glycerol 3-phosphate -> H+ + Phosphatidylglycerophosphate (ditetradecanoyl, n-C14:0) + CMP C9H12N3O8P | cytosol | - | - | -
Phosphatidylserine syntase (n-C14:0) | CDP-1,2-ditetradecanoylglycerol + ser-L -> H+ + Phosphatidylserine (ditetradecanoyl, n-C14:0) + CMP C9H12N3O8P | cytosol | - | - | -
Phosphatidylserine decarboxylase (n-C14:0) | H+ + Phosphatidylserine (ditetradecanoyl, n-C14:0) -> CO2 + Phosphatidylethanolamine (ditetradecanoyl, n-C14:0) | cytosol | - | - | -
Glycerol-3-phosphate acyltransferase (C16:0) | Glycerol 3-phosphate + Palmitoyl-ACP (n-C16:0ACP) -> ACP + 1-hexadecanoyl-sn-glycerol 3-phosphate | cytosol | 2.3.1.15 | - | -
1-hexadecanoyl-sn-glycerol 3-phosphate O-acyltransferase (n-C16:0) | 1-hexadecanoyl-sn-glycerol 3-phosphate + Palmitoyl-ACP (n-C16:0ACP) -> ACP + 1,2-dihexadecanoyl-sn-glycerol 3-phosphate | cytosol | 2.3.1.51 | - | -
CDP-diacylglycerol synthetase (n-C16:0) | CTP C9H12N3O14P3 + H+ + 1,2-dihexadecanoyl-sn-glycerol 3-phosphate -> CDP-1,2-dihexadecanoylglycerol + Diphosphate | cytosol | 2.7.7.41 | - | -
CDP-Diacylglycerol pyrophostatase (n-C16:0) | CDP-1,2-dihexadecanoylglycerol + H2O -> 2 H+ + CMP C9H12N3O8P + 1,2-dihexadecanoyl-sn-glycerol 3-phosphate | cytosol | 3.6.1.26 | - | -
Phosphatidate phosphatase (n-C16:0) | H2O + 1,2-dihexadecanoyl-sn-glycerol 3-phosphate -> Phosphate + 1,2-Diacyl-sn-glycerol (dihexadecanoyl, n-C16:0) | cytosol | 3.1.3.4 | - | -
Diacylglycerol kinase (n-C16:0) | 1,2-Diacyl-sn-glycerol (dihexadecanoyl, n-C16:0) + ATP C10H12N5O13P3 -> ADP C10H12N5O10P2 + H+ + 1,2-dihexadecanoyl-sn-glycerol 3-phosphate | cytosol | 2.7.1.107 | - | -
Phosphatidylserine syntase (n-C16:0) | CDP-1,2-dihexadecanoylglycerol + ser-L -> Phosphatidylserine (dihexadecanoyl, n-C16:0) + H+ + CMP C9H12N3O8P | cytosol | 2.7.8.8 | - | -
Phosphatidylserine decarboxylase (n-C16:0) | H+ + Phosphatidylserine (dihexadecanoyl, n-C16:0) -> CO2 + Phosphatidylethanolamine (dihexadecanoyl, n-C16:0) | cytosol | 4.1.1.65 | - | -
Glycerol-3-phosphate acyltransferase (C16:1) | Glycerol 3-phosphate + Cis-hexadec-9-enoyl-[acyl-carrier protein] (n-C16:1) -> 1-hexadec-9-enoyl-sn-glycerol 3-phosphate + ACP | cytosol | 2.3.1.15 | - | -
1-hexadec-7-enoyl-sn-glycerol 3-phosphate O-acyltransferase (n-C16:1) | 1-hexadec-9-enoyl-sn-glycerol 3-phosphate + Cis-hexadec-9-enoyl-[acyl-carrier protein] (n-C16:1) -> ACP + 1,2-dihexadec-9-enoyl-sn-glycerol 3-phosphate | cytosol | 2.3.1.51 | - | -
Glycerol-3-phosphate acyltransferase (C18:1) | Glycerol 3-phosphate + Cis-octadec-11-enoyl-[acyl-carrier protein] (n-C18:1) -> 1-octadec-11-enoyl-sn-glycerol 3-phosphate + ACP | cytosol | 2.3.1.15 | - | -
Phosphatidylglycerol synthase (n-C18:0) | CDP-1,2-dioctadecanoylglycerol + Glycerol 3-phosphate -> Phosphatidylglycerophosphate (dioctadecanoyl, n-C18:0) + H+ + CMP C9H12N3O8P | cytosol | 2.7.8.5 | - | -
Phosphatidylglycerol phosphate phosphatase (n-C18:0) | H2O + Phosphatidylglycerophosphate (dioctadecanoyl, n-C18:0) -> Phosphatidylglycerol (dioctadecanoyl, n-C18:0) + Phosphate | cytosol | 3.1.3.27 | - | -
Lysophospholipase L2 (acyltransferase, 2-acyl-glycerophosphoethanolamine, n-C18:0) | 2-Acyl-sn-glycero-3-phosphoethanolamine (n-C18:0) + Phosphatidylglycerol (dioctadecanoyl, n-C18:0) -> Sn-Glycero-3-phosphoethanolamine + Acyl phosphatidylglycerol (n-C18:0) | cytosol | - | - | -
Lysophospholipase L2 (acyltransferase, 2-acyl-glycerophosphoglycerol, n-C18:0) | 2-Acyl-sn-glycero-3-phosphoglycerol (n-C18:0) + Phosphatidylglycerol (dioctadecanoyl, n-C18:0) -> Glycerophosphoglycerol + Acyl phosphatidylglycerol (n-C18:0) | cytosol | - | - | -
Phosphatidylglycerol synthase (n-C18:1) | CDP-1,2-dioctadec-11-enoylglycerol + Glycerol 3-phosphate -> H+ + CMP C9H12N3O8P + Phosphatidylglycerophosphate (dioctadec-11-enoyl, n-C18:1) | cytosol | 2.7.8.5 | - | -
Phosphatidylglycerol phosphate phosphatase (n-C18:1) | H2O + Phosphatidylglycerophosphate (dioctadec-11-enoyl, n-C18:1) -> Phosphate + Phosphatidylglycerol (dioctadec-11-enoyl, n-C18:1) | cytosol | 3.1.3.27 | - | -
Cyclopropane fatty acid synthase (Phosphatidylglycerol, n-C18:0) | 2 S-Adenosyl-L-methionine + Phosphatidylglycerol (dioctadec-11-enoyl, n-C18:1) -> 2 H+ + Cyclopropane phosphatidylglycerol (dioctadec-11,12-cyclo-anoyl, n-C18:0 cyclo) + 2 S-Adenosyl-L-homocysteine | cytosol | 2.1.1.79 | - | -
Lysophospholipase L2 (acyltransferase, 2-acyl-glycerophosphoethanolamine, n-C18:1) | 2-Acyl-sn-glycero-3-phosphoethanolamine (n-C18:1) + Phosphatidylglycerol (dioctadec-11-enoyl, n-C18:1) -> Sn-Glycero-3-phosphoethanolamine + Acyl phosphatidylglycerol (n-C18:1) | cytosol | - | - | -
Lysophospholipase L2 (acyltransferase, 2-acyl-glycerophosphoglycerol, n-C18:1) | 2-Acyl-sn-glycero-3-phosphoglycerol (n-C18:1) + Phosphatidylglycerol (dioctadec-11-enoyl, n-C18:1) -> Glycerophosphoglycerol + Acyl phosphatidylglycerol (n-C18:1) | cytosol | - | - | -
Phosphatidylserine syntase (n-C16:1) | CDP-1,2-dihexadec-9-enoylglycerol + ser-L -> H+ + Phosphatidylserine (dihexadec-9-enoyl, n-C16:1) + CMP C9H12N3O8P | cytosol | 2.7.8.8 | - | -
Phosphatidylserine decarboxylase (n-C16:1) | H+ + Phosphatidylserine (dihexadec-9-enoyl, n-C16:1) -> CO2 + Phosphatidylethanolamine (dihexadec-9enoyl, n-C16:1) | cytosol | 4.1.1.65 | - | -
Cyclopropane fatty acid synthase (Phosphatidylethanolamine, n-C16:0) | 2 S-Adenosyl-L-methionine + Phosphatidylethanolamine (dihexadec-9enoyl, n-C16:1) -> 2 H+ + Cyclopropane phosphatidylethanolamine (dihexadec-9,10-cyclo-anoyl, n-C16:0 cyclo) + 2 S-Adenosyl-L-homocysteine | cytosol | 2.1.1.79 | - | -
Glycerophosphodiester phosphodiesterase (Glycerophosphocholine) | Sn-Glycero-3-phosphocholine + H2O -> Choline C5H14NO + H+ + Glycerol 3-phosphate | cytosol | 3.1.4.2, 3.1.4.46 | - | -
Glycerophosphodiester phosphodiesterase (Glycerophosphocholine) | Sn-Glycero-3-phosphocholine + H2O -> Glycerol 3-phosphate + Choline C5H14NO + H+ | periplasm | 3.1.4.2, 3.1.4.46 | - | -
Glycerophosphodiester phosphodiesterase (Glycerophosphoserine) | Glycerophosphoserine + H2O -> H+ + ser-L + Glycerol 3-phosphate | cytosol | 3.1.4.46 | - | -
Phosphatidylserine syntase (n-C18:0) | CDP-1,2-dioctadecanoylglycerol + ser-L -> H+ + Phosphatidylserine (dioctadecanoyl, n-C18:0) + CMP C9H12N3O8P | cytosol | 2.7.8.8 | - | -
Phosphatidylserine decarboxylase (n-C18:0) | H+ + Phosphatidylserine (dioctadecanoyl, n-C18:0) -> CO2 + Phosphatidylethanolamine (dioctadecanoyl, n-C18:0) | cytosol | 4.1.1.65 | - | -
Glycerophosphodiester phosphodiesterase (Glycerophosphoinositol) | Sn-Glycero-3-phospho-1-inositol + H2O -> H+ + Myo-Inositol + Glycerol 3-phosphate | cytosol | 3.1.4.44 | - | -
Glycerophosphodiester phosphodiesterase (Glycerophosphoinositol) | Sn-Glycero-3-phospho-1-inositol + H2O -> Glycerol 3-phosphate + Myo-Inositol + H+ | periplasm | 3.1.4.44 | - | -
Lysophospholipase L1 (2-acylglycerophosphotidate, n-C18:0) (periplasm) | 1-octadecanoyl-sn-glycerol 3-phosphate + H2O -> Glycerol 3-phosphate + Octadecanoate (n-C18:0) + H+ | periplasm | 3.1.1.5 | - | -
Lysophospholipase L1 (2-acylglycerophosphoethanolamine, n-C16:0) (periplasm) | 1-Acyl-sn-glycero-3-phosphoethanolamine (n-C16:0) + H2O -> Hexadecanoate (n-C16:0) + H+ + Sn-Glycero-3-phosphoethanolamine | periplasm | - | - | -
Lysophospholipase L1 (2-acylglycerophosphoethanolamine, n-C18:1) (periplasm) | 1-Acyl-sn-glycero-3-phosphoethanolamine (n-C18:1) + H2O -> Octadecenoate (n-C18:1) + H+ + Sn-Glycero-3-phosphoethanolamine | periplasm | - | - | -
Lysophospholipase L1 (2-acylglycerophosphoglycerol, n-C16:1) (periplasm) | 1-Acyl-sn-glycero-3-phosphoglycerol (n-C16:1) + H2O -> Hexadecenoate (n-C16:1) + H+ + Glycerophosphoglycerol | periplasm | - | - | -
Lysophospholipase L1 (2-acylglycerophosphoglycerol, n-C18:0) (periplasm) | 1-Acyl-sn-glycero-3-phosphoglycerol (n-C18:0) + H2O -> Octadecanoate (n-C18:0) + H+ + Glycerophosphoglycerol | periplasm | - | - | -
Lysophospholipase L2 (2-acylglycerophosphotidate, n-C12:0) | 2-dodecanoyl-sn-glycerol 3-phosphate + H2O -> Dodecanoate (n-C12:0) + 2 H+ + Glycerol 3-phosphate | cytosol | 3.1.1.5 | - | -
2-acyl-glycerophospho-ethanolamine acyltransferase (n-C12:0) | 2-Acyl-sn-glycero-3-phosphoethanolamine (n-C12:0) + ATP C10H12N5O13P3 + Dodecanoate (n-C12:0) -> Diphosphate + AMP C10H12N5O7P + Phosphatidylethanolamine (didodecanoyl, n-C12:0) | cytosol | - | - | -
2-acyl-glycerophospho-glycerol acyltransferase (n-C12:0) | 2-Acyl-sn-glycero-3-phosphoglycerol (n-C12:0) + ATP C10H12N5O13P3 + Dodecanoate (n-C12:0) -> Phosphatidylglycerol (didodecanoyl, n-C12:0) + Diphosphate + AMP C10H12N5O7P | cytosol | - | - | -
Lysophospholipase L2 (acyltransferase, 2-acyl-glycerophosphoethanolamine, n-C12:0) | 2-Acyl-sn-glycero-3-phosphoethanolamine (n-C12:0) + Phosphatidylglycerol (didodecanoyl, n-C12:0) -> Sn-Glycero-3-phosphoethanolamine + Acyl phosphatidylglycerol (n-C12:0) | cytosol | - | - | -
Lysophospholipase L2 (2-acylglycerophosphotidate, n-C14:0) | 2-tetradecanoyl-sn-glycerol 3-phosphate + H2O -> 2 H+ + Tetradecanoate (n-C14:0) + Glycerol 3-phosphate | cytosol | 3.1.1.5 | - | -
2-acyl-glycerophospho-ethanolamine acyltransferase (n-C14:0) | 2-Acyl-sn-glycero-3-phosphoethanolamine (n-C14:0) + ATP C10H12N5O13P3 + Tetradecanoate (n-C14:0) -> Phosphatidylethanolamine (ditetradecanoyl, n-C14:0) + Diphosphate + AMP C10H12N5O7P | cytosol | - | - | -
2-acyl-glycerophospho-glycerol acyltransferase (n-C14:0) | 2-Acyl-sn-glycero-3-phosphoglycerol (n-C14:0) + ATP C10H12N5O13P3 + Tetradecanoate (n-C14:0) -> Diphosphate + AMP C10H12N5O7P + Phosphatidylglycerol (ditetradecanoyl, n-C14:0) | cytosol | - | - | -
Lysophospholipase L2 (acyltransferase, 2-acyl-glycerophosphoethanolamine, n-C14:0) | 2-Acyl-sn-glycero-3-phosphoethanolamine (n-C14:0) + Phosphatidylglycerol (ditetradecanoyl, n-C14:0) -> Sn-Glycero-3-phosphoethanolamine + Acyl phosphatidylglycerol (n-C14:0) | cytosol | - | - | -
Lysophospholipase L2 (acyltransferase, 2-acyl-glycerophosphoglycerol, n-C14:0) | 2-Acyl-sn-glycero-3-phosphoglycerol (n-C14:0) + Phosphatidylglycerol (ditetradecanoyl, n-C14:0) -> Glycerophosphoglycerol + Acyl phosphatidylglycerol (n-C14:0) | cytosol | - | - | -
Lysophospholipase L2 (2-acylglycerophosphotidate, n-C14:1) | 2-tetradec-7-enoyl-sn-glycerol 3-phosphate + H2O -> 2 H+ + Tetradecenoate (n-C14:1) + Glycerol 3-phosphate | cytosol | 3.1.1.5 | - | -
2-acyl-glycerophospho-ethanolamine acyltransferase (n-C14:1) | 2-Acyl-sn-glycero-3-phosphoethanolamine (n-C14:1) + ATP C10H12N5O13P3 + Tetradecenoate (n-C14:1) -> Diphosphate + AMP C10H12N5O7P + Phosphatidylethanolamine (ditetradec-7-enoyl, n-C14:1) | cytosol | - | - | -
2-acyl-glycerophospho-glycerol acyltransferase (n-C14:1) | 2-Acyl-sn-glycero-3-phosphoglycerol (n-C14:1) + ATP C10H12N5O13P3 + Tetradecenoate (n-C14:1) -> Diphosphate + AMP C10H12N5O7P + Phosphatidylglycerol (ditetradec-7-enoyl, n-C14:1) | cytosol | - | - | -
Lysophospholipase L2 (acyltransferase, 2-acyl-glycerophosphoethanolamine, n-C14:1) | 2-Acyl-sn-glycero-3-phosphoethanolamine (n-C14:1) + Phosphatidylglycerol (ditetradec-7-enoyl, n-C14:1) -> Sn-Glycero-3-phosphoethanolamine + Acyl phosphatidylglycerol (n-C14:1) | cytosol | - | - | -
Lysophospholipase L2 (acyltransferase, 2-acyl-glycerophosphoglycerol, n-C14:1) | 2-Acyl-sn-glycero-3-phosphoglycerol (n-C14:1) + Phosphatidylglycerol (ditetradec-7-enoyl, n-C14:1) -> Glycerophosphoglycerol + Acyl phosphatidylglycerol (n-C14:1) | cytosol | - | - | -
Lysophospholipase L2 (2-acylglycerophosphotidate, n-C16:0) | 2-hexadecanoyl-sn-glycerol 3-phosphate + H2O -> 2 H+ + Hexadecanoate (n-C16:0) + Glycerol 3-phosphate | cytosol | 3.1.1.5 | - | -
2-acyl-glycerophospho-ethanolamine acyltransferase (n-C16:0) | 2-Acyl-sn-glycero-3-phosphoethanolamine (n-C16:0) + ATP C10H12N5O13P3 + Hexadecanoate (n-C16:0) -> Phosphatidylethanolamine (dihexadecanoyl, n-C16:0) + Diphosphate + AMP C10H12N5O7P | cytosol | 2.3.1.40 | - | -
Lysophospholipase L2 (2-acylglycerophosphotidate, n-C16:1) | 2-hexadec-9-enoyl-sn-glycerol 3-phosphate + H2O -> 2 H+ + Hexadecenoate (n-C16:1) + Glycerol 3-phosphate | cytosol | - | - | -
2-acyl-glycerophospho-ethanolamine acyltransferase (n-C16:1) | 2-Acyl-sn-glycero-3-phosphoethanolamine (n-C16:1) + ATP C10H12N5O13P3 + Hexadecenoate (n-C16:1) -> Phosphatidylethanolamine (dihexadec-9enoyl, n-C16:1) + Diphosphate + AMP C10H12N5O7P | cytosol | - | - | -
2-acyl-glycerophospho-glycerol acyltransferase (n-C16:1) | 2-Acyl-sn-glycero-3-phosphoglycerol (n-C16:1) + ATP C10H12N5O13P3 + Hexadecenoate (n-C16:1) -> Diphosphate + AMP C10H12N5O7P + Phosphatidylglycerol (dihexadec-9-enoyl, n-C16:1) | cytosol | - | - | -
Lysophospholipase L2 (2-acylglycerophosphotidate, n-C18:1) | 2-octadec-11-enoyl-sn-glycerol 3-phosphate + H2O -> 2 H+ + Octadecenoate (n-C18:1) + Glycerol 3-phosphate | cytosol | - | - | -
2-acyl-glycerophospho-ethanolamine acyltransferase (n-C18:1) | 2-Acyl-sn-glycero-3-phosphoethanolamine (n-C18:1) + ATP C10H12N5O13P3 + Octadecenoate (n-C18:1) -> Phosphatidylethanolamine (dioctadec-11-enoyl, n-C18:1) + Diphosphate + AMP C10H12N5O7P | cytosol | - | - | -
2-acyl-glycerophospho-glycerol acyltransferase (n-C18:1) | 2-Acyl-sn-glycero-3-phosphoglycerol (n-C18:1) + ATP C10H12N5O13P3 + Octadecenoate (n-C18:1) -> Diphosphate + Phosphatidylglycerol (dioctadec-11-enoyl, n-C18:1) + AMP C10H12N5O7P | cytosol | - | - | -
Lysophospholipase L2 (2-acylglycerophosphoethanolamine, n-C14:0) | 2-Acyl-sn-glycero-3-phosphoethanolamine (n-C14:0) + H2O -> Sn-Glycero-3-phosphoethanolamine + H+ + Tetradecanoate (n-C14:0) | cytosol | - | - | -
Lysophospholipase L2 (2-acylglycerophosphoglycerol, n-C12:0) | 2-Acyl-sn-glycero-3-phosphoglycerol (n-C12:0) + H2O -> Dodecanoate (n-C12:0) + H+ + Glycerophosphoglycerol | cytosol | - | - | -
Lysophospholipase L2 (2-acylglycerophosphoglycerol, n-C14:1) | 2-Acyl-sn-glycero-3-phosphoglycerol (n-C14:1) + H2O -> H+ + Glycerophosphoglycerol + Tetradecenoate (n-C14:1) | cytosol | - | - | -
Lysophospholipase L2 (2-acylglycerophosphoglycerol, n-C16:0) | 2-Acyl-sn-glycero-3-phosphoglycerol (n-C16:0) + H2O -> H+ + Glycerophosphoglycerol + Hexadecanoate (n-C16:0) | cytosol | - | - | -
Lysophospholipase L2 (2-acylglycerophosphoglycerol, n-C18:0) | 2-Acyl-sn-glycero-3-phosphoglycerol (n-C18:0) + H2O -> H+ + Octadecanoate (n-C18:0) + Glycerophosphoglycerol | cytosol | - | - | -
2-acyl-glycerophospho-ethanolamine acyltransferase (n-C18:0) | 2-Acyl-sn-glycero-3-phosphoethanolamine (n-C18:0) + ATP C10H12N5O13P3 + Octadecanoate (n-C18:0) -> Phosphatidylethanolamine (dioctadecanoyl, n-C18:0) + Diphosphate + AMP C10H12N5O7P | cytosol | 2.3.1.40 | - | -
Lysophospholipase L2 (2-acylglycerophosphoglycerol, n-C18:1) | 2-Acyl-sn-glycero-3-phosphoglycerol (n-C18:1) + H2O -> H+ + Glycerophosphoglycerol + Octadecenoate (n-C18:1) | cytosol | - | - | -
Phosphatidylglycerol phosphate phosphatase (periplasm, n-C14:0) | H2O + Phosphatidylglycerophosphate (ditetradecanoyl, n-C14:0) -> Phosphatidylglycerol (ditetradecanoyl, n-C14:0) + Phosphate | periplasm | - | - | -
Phosphatidylglycerol phosphate phosphatase (n-C14:1) | H2O + Phosphatidylglycerophosphate (ditetradec-7-enoyl, n-C14:1) -> Phosphate + Phosphatidylglycerol (ditetradec-7-enoyl, n-C14:1) | cytosol | - | - | -
Phosphatidylglycerol phosphate phosphatase (periplasm, n-C14:1) | H2O + Phosphatidylglycerophosphate (ditetradec-7-enoyl, n-C14:1) -> Phosphatidylglycerol (ditetradec-7-enoyl, n-C14:1) + Phosphate | periplasm | - | - | -
Phosphatidylglycerol phosphate phosphatase (n-C16:0) | H2O + Phosphatidylglycerophosphate (dihexadecanoyl, n-C16:0) -> Phosphatidylglycerol (dihexadecanoyl, n-C16:0) + Phosphate | cytosol | 3.1.3.27 | - | -
Lysophospholipase L2 (acyltransferase, 2-acyl-glycerophosphoethanolamine, n-C16:0) | 2-Acyl-sn-glycero-3-phosphoethanolamine (n-C16:0) + Phosphatidylglycerol (dihexadecanoyl, n-C16:0) -> Sn-Glycero-3-phosphoethanolamine + Acyl phosphatidylglycerol (n-C16:0) | cytosol | - | - | -
Phosphatidylglycerol phosphate phosphatase (periplasm, n-C16:0) | H2O + Phosphatidylglycerophosphate (dihexadecanoyl, n-C16:0) -> Phosphate + Phosphatidylglycerol (dihexadecanoyl, n-C16:0) | periplasm | 3.1.3.27 | - | -
Phosphatidylglycerol phosphate phosphatase (periplasm, n-C18:0) | H2O + Phosphatidylglycerophosphate (dioctadecanoyl, n-C18:0) -> Phosphate + Phosphatidylglycerol (dioctadecanoyl, n-C18:0) | periplasm | 3.1.3.27 | - | -
Phosphatidylglycerol phosphate phosphatase (periplasm, n-C18:1) | H2O + Phosphatidylglycerophosphate (dioctadec-11-enoyl, n-C18:1) -> Phosphatidylglycerol (dioctadec-11-enoyl, n-C18:1) + Phosphate | periplasm | 3.1.3.27 | - | -
Phospholipase A1 (phosphatidylethanolamine, n-C14:0) (periplasm) | H2O + Phosphatidylethanolamine (ditetradecanoyl, n-C14:0) -> Tetradecanoate (n-C14:0) + 2-Acyl-sn-glycero-3-phosphoethanolamine (n-C14:0) + H+ | periplasm | - | - | -
Phospholipase A1 (phosphatidylethanolamine, n-C14:1) (periplasm) | H2O + Phosphatidylethanolamine (ditetradec-7-enoyl, n-C14:1) -> Tetradecenoate (n-C14:1) + 2-Acyl-sn-glycero-3-phosphoethanolamine (n-C14:1) + H+ | periplasm | - | - | -
Phospholipase A1 (phosphatidylethanolamine, n-C16:0) (periplasm) | H2O + Phosphatidylethanolamine (dihexadecanoyl, n-C16:0) -> 2-Acyl-sn-glycero-3-phosphoethanolamine (n-C16:0) + Hexadecanoate (n-C16:0) + H+ | periplasm | 3.1.1.32 | - | -
Phospholipase A1 (phosphatidylethanolamine, n-C18:0) (periplasm) | H2O + Phosphatidylethanolamine (dioctadecanoyl, n-C18:0) -> 2-Acyl-sn-glycero-3-phosphoethanolamine (n-C18:0) + Octadecanoate (n-C18:0) + H+ | periplasm | 3.1.1.32 | - | -
Phospholipase A1 (phosphatidylethanolamine, n-C18:1) (periplasm) | H2O + Phosphatidylethanolamine (dioctadec-11-enoyl, n-C18:1) -> Octadecenoate (n-C18:1) + 2-Acyl-sn-glycero-3-phosphoethanolamine (n-C18:1) + H+ | periplasm | - | - | -
Phospholipase A2 (phosphatidylethanolamine, n-C12:0) (periplasm) | H2O + Phosphatidylethanolamine (didodecanoyl, n-C12:0) -> Dodecanoate (n-C12:0) + 1-Acyl-sn-glycero-3-phosphoethanolamine (n-C12:0) + H+ | periplasm | - | - | -
Lysophospholipase L1 (2-acylglycerophosphoethanolamine, n-C12:0) (periplasm) | 1-Acyl-sn-glycero-3-phosphoethanolamine (n-C12:0) + H2O -> Dodecanoate (n-C12:0) + H+ + Sn-Glycero-3-phosphoethanolamine | periplasm | - | - | -
Phospholipase A2 (phosphatidylethanolamine, n-C14:0) (periplasm) | H2O + Phosphatidylethanolamine (ditetradecanoyl, n-C14:0) -> Tetradecanoate (n-C14:0) + 1-Acyl-sn-glycero-3-phosphoethanolamine (n-C14:0) + H+ | periplasm | - | - | -
Phospholipase A2 (phosphatidylethanolamine, n-C14:1) (periplasm) | H2O + Phosphatidylethanolamine (ditetradec-7-enoyl, n-C14:1) -> 1-Acyl-sn-glycero-3-phosphoethanolamine (n-C14:1) + Tetradecenoate (n-C14:1) + H+ | periplasm | - | - | -
Lysophospholipase L1 (2-acylglycerophosphoethanolamine, n-C14:1) (periplasm) | 1-Acyl-sn-glycero-3-phosphoethanolamine (n-C14:1) + H2O -> Tetradecenoate (n-C14:1) + H+ + Sn-Glycero-3-phosphoethanolamine | periplasm | - | - | -
Phospholipase A2 (phosphatidylethanolamine, n-C16:1) (periplasm) | H2O + Phosphatidylethanolamine (dihexadec-9enoyl, n-C16:1) -> 1-Acyl-sn-glycero-3-phosphoethanolamine (n-C16:1) + Hexadecenoate (n-C16:1) + H+ | periplasm | - | - | -
Lysophospholipase L1 (2-acylglycerophosphoethanolamine, n-C16:1) (periplasm) | 1-Acyl-sn-glycero-3-phosphoethanolamine (n-C16:1) + H2O -> Hexadecenoate (n-C16:1) + H+ + Sn-Glycero-3-phosphoethanolamine | periplasm | - | - | -
Phospholipase A2 (phosphatidylethanolamine, n-C18:0) (periplasm) | H2O + Phosphatidylethanolamine (dioctadecanoyl, n-C18:0) -> 1-Acyl-sn-glycero-3-phosphoethanolamine (n-C18:0) + Octadecanoate (n-C18:0) + H+ | periplasm | - | - | -
Lysophospholipase L1 (2-acylglycerophosphoethanolamine, n-C18:0) (periplasm) | 1-Acyl-sn-glycero-3-phosphoethanolamine (n-C18:0) + H2O -> Octadecanoate (n-C18:0) + H+ + Sn-Glycero-3-phosphoethanolamine | periplasm | - | - | -
Phosphatidylserine decarboxylase (n-C12:0) | H+ + Phosphatidylserine (didodecanoyl, n-C12:0) -> CO2 + Phosphatidylethanolamine (didodecanoyl, n-C12:0) | cytosol | 4.1.1.65 | - | -
Phosphatidylserine decarboxylase (n-C18:1) | H+ + Phosphatidylserine (dioctadec-11-enoyl, n-C18:1) -> CO2 + Phosphatidylethanolamine (dioctadec-11-enoyl, n-C18:1) | cytosol | 4.1.1.65 | - | -
CDP-Diacylglycerol pyrophostatase (n-C18:1) | CDP-1,2-dioctadec-11-enoylglycerol + H2O -> 1,2-dioctadec-11-enoyl-sn-glycerol 3-phosphate + 2 H+ + CMP C9H12N3O8P | cytosol | 3.6.1.26 | - | -
CDP-diacylglycerol synthetase (n-C18:1) | CTP C9H12N3O14P3 + H+ + 1,2-dioctadec-11-enoyl-sn-glycerol 3-phosphate -> CDP-1,2-dioctadec-11-enoylglycerol + Diphosphate | cytosol | 2.7.7.41 | - | -
Phosphatidate phosphatase (n-C18:1) | H2O + 1,2-dioctadec-11-enoyl-sn-glycerol 3-phosphate -> 1,2-Diacyl-sn-glycerol (dioctadec-11-enoyl, n-C18:1) + Phosphate | cytosol | - | - | -